One subsystem of EMBL GEMs Campylobacter jejuni subsp jejuni NCTC 11168 ATCC 700819, a genome-scale metabolic model of Campylobacter jejuni subsp jejuni NCTC 11168 ATCC 700819: 3 reactions and 3 genes.
The model file names no subsystems; reactions are grouped by the subsystem or pathway that their identifiers have in BiGG, VMH, KEGG or MetaCyc, so a group may be only a fragment of its pathway.

reaction | equation | compartment | EC | gene rule | PMID
L-alanyl-gamma-L-glutamate peptidase | L-alanine-L-glutamate + H2O => L-Alanine + L-Glutamate | cytosol | 3.4.13.18 | YP_002344375.1 | -
Murein lytic transglycosylase (murein4p4p) (periplasm) | Two linked disacharide tetrapeptide murein units (uncrosslinked, middle of chain) => 2 N-Acetyl-D-glucosamine(anhydrous)N-Acetylmuramyl-tetrapeptide | periplasm | - | YP_002344074.1 or YP_002344250.1 | -
N-Acetyl-D-glucosamine(anhydrous)N-Acetylmuramyl-tetrapeptide amidase (periplasm) | N-Acetyl-D-glucosamine(anhydrous)N-Acetylmuramyl-tetrapeptide + H2O => L-alanine-D-glutamate-meso-2,6-diaminoheptanedioate-D-alanine + N-Acetyl-D-glucosamine(anhydrous)N-Acetylmuramic acid | periplasm | - | - | -

Genes: YP_002344375.1, YP_002344074.1, YP_002344250.1

Subsystem: Murein Recycling